One subsystem of Listeria_monocytogenes_SLCC_2540 (opencobra/cobratoolbox), a genome-scale metabolic model of Listeria monocytogenes: 19 reactions and 15 genes.

- proton + S-Adenosyl-L-homocysteine + 5 Methyltetrahydropteroyltri L glutamate ⇌ S-Adenosyl-L-methionine + Tetrahydropteroyltri L glutamate in the cytosol. Methyltransferase, encoded by 879089.6.peg.1764.
- Water + S-Adenosyl-L-homocysteine ⇌ Adenine + S-Ribosyl-L-homocysteine in the cytosol. S-adenosylhomocysteine nucleosidase reversible (EC 3.2.2.9), encoded by 879089.6.peg.1575 and 879089.6.peg.1575.
- S-Ribosyl-L-homocysteine → L-homocysteine + 4,5-dihydroxy-2,3-pentanedione in the cytosol. S-ribosylhomocysteine cleavage enzyme (EC 4.4.1.21), encoded by 879089.6.peg.1339.
- O-Acetyl-L-homoserine + Reduced thioredoxin + thiosulfate(2-) ⇌ proton + acetate + L-homocysteine + Oxidized thioredoxin + Sulfite in the cytosol. O-Acetyl-L-homoserine acetate-lyase, encoded by 879089.6.peg.599.
- Reduced thioredoxin + thiosulfate(2-) + O-Acetyl-L-serine ⇌ proton + acetate + Oxidized thioredoxin + Sulfite + L-cysteine in the cytosol. cysteine synthase (Thiosulfate), encoded by 879089.6.peg.228.
- Water + L-cysteine → pyruvate + Ammonium + Hydrogen sulfide in the cytosol. Cysteine Desulfhydrase (EC 4.4.1.1, 4.4.1.28, 4.4.1.8), encoded by 879089.6.peg.1762.
- O-Acetyl-L-homoserine + Hydrogen sulfide → proton + acetate + L-homocysteine in the cytosol. O-acetylhomoserine (thiol)-lyase (EC 2.5.1.49), encoded by 879089.6.peg.599.
- 5 Methyltetrahydropteroyltri L glutamate + L-homocysteine → Tetrahydropteroyltri L glutamate + L-methionine in the cytosol. 5 methyltetrahydropteroyltriglutamate homocysteine S methyltransferase, encoded by 879089.6.peg.1764 or 879089.6.peg.843.
- Water + ATP + L-methionine → hydrogenphosphate + S-Adenosyl-L-methionine + Diphosphate in the cytosol. methionine adenosyltransferase (EC 2.5.1.6), encoded by 879089.6.peg.1747.
- Hydrogen sulfide + O-Acetyl-L-serine → proton + acetate + L-cysteine in the cytosol. cysteine synthase (EC 2.5.1.47, 2.5.1.65), encoded by 879089.6.peg.228.
- O-Acetyl-L-homoserine + L-cysteine → proton + acetate + L-cystathionine in the cytosol. O-Acetyl-L-homoserine succinate-lyase (adding cysteine) (EC 2.5.1.48), encoded by 879089.6.peg.1763.
- Water + L-cystathionine → pyruvate + Ammonium + L-homocysteine in the cytosol. cystathionine b-lyase (EC 4.4.1.8), encoded by 879089.6.peg.1762.
- L-cysteine + O-Succinyl-L-homoserine ⇌ proton + Succinate + L-cystathionine in the cytosol. O-succinylhomoserine lyase reversible, encoded by 879089.6.peg.1763.
- Water + O-Succinyl-L-homoserine ⇌ proton + 2-Oxobutanoate + Ammonium + Succinate in the cytosol. O-succinylhomoserine lyase (elimination), reversible (EC 2.5.1.48, 4.2.99.9, 4.3.1), encoded by 879089.6.peg.1763.
- Hydrogen sulfide + O-Succinyl-L-homoserine → proton + L-homocysteine + Succinate in the cytosol. O-succinylhomoserine lyase (H2S), irreversible (EC 2.5.1.-, 2.5.1.48), encoded by 879089.6.peg.1763.
- Acetyl-CoA + L-homoserine ⇌ Coenzyme A + O-Acetyl-L-homoserine in the cytosol. homoserine O-trans-acetylase (EC 2.3.1.31), encoded by 879089.6.peg.598.
- Acetyl-CoA + L-serine → Coenzyme A + O-Acetyl-L-serine in the cytosol. Serine acetyltransferase (EC 2.3.1.30), encoded by 879089.6.peg.1013 or 879089.6.peg.246.
- L-glutamate(1-) + 2-keto-4-methylthiobutyrate → 2-Oxoglutarate + L-methionine in the cytosol. 2-keto-4-methylthiobutyrate transamination (EC 2.6.1.5, 2.6.1.57), encoded by 879089.6.peg.299.
- L-serine → pyruvate + Ammonium in the cytosol. L-serine ammonia-lyase Glycine, serine and threonine metabolism EC:4.3.1.17, encoded by 879089.6.peg.1894 and 879089.6.peg.1895.

Genes: 879089.6.peg.1764, 879089.6.peg.1575, 879089.6.peg.599, 879089.6.peg.1762, 879089.6.peg.228, 879089.6.peg.598, 879089.6.peg.1747, 879089.6.peg.1763, 879089.6.peg.843, 879089.6.peg.1339, 879089.6.peg.1013, 879089.6.peg.246, 879089.6.peg.299, 879089.6.peg.1894, 879089.6.peg.1895

Subsystem: Methionine and cysteine metabolism